Nucleotide Metabolism in an organism or community that the file does not name
Subsystem of Mergem of Model Exported from COBRA Toolbox translated to bigg (mergem v1.1.0) (felipeg210303/GEMcompare), a genome-scale metabolic model of an organism or community that the file does not name. It holds 6 reactions and 6 genes.
The model file names no subsystems; reactions are grouped by the subsystem or pathway that their identifiers have in BiGG, VMH, KEGG or MetaCyc, so a group may be only a fragment of its pathway.

- Cytidine + ITP => CMP + H + IDP in the cytoplasm. cytidine kinase ITP, encoded by BG12696.
- CMP + H2O + H => Ammonium + UMP in the cytoplasm. dCMP deaminase CMP (EC 3.5.4.12), encoded by BG10481.
- dTTP + NAD+ => dTDP + H + NADP+ in the cytoplasm. NAD kinase dTTP, encoded by BG13143.
- Deoxyadenosine + Phosphate <=> 2 Deoxy D ribose 1 phosphate + Adenine in the cytoplasm. purine nucleoside phosphorylase Deoxyadenosine, encoded by BG12581 or BG11330.
- ATP + Thymidine => ADP + dTMP + H in the cytoplasm. thymidine kinase ATPthymidine, encoded by BG10419.
- GTP + Uridine => GDP + H + UMP in the cytoplasm. uridine kinase GTPUridine, encoded by BG12696.

Genes: BG12696, BG10481, BG13143, BG12581, BG11330, BG10419